Fructose and mannose metabolism in Dorea longicatena
Subsystem of Dorea_longicatena (ChildrenGutMicrobialGEMs), a genome-scale metabolic model of Dorea longicatena. It holds 3 reactions.

1. ATP:D-fructose-1-phosphate 6-phosphotransferase, EC 2.7.1.56
   ATP + D-fructose-1-phosphate ⇌ ADP + D-fructose-1,6-bisphosphate  (cyrosol)

2. D-Fructose 1-phosphate D-glyceraldehyde-3-phosphate-lyase, EC 4.1.2.13
   D-fructose-1-phosphate ⇌ Glycerone-phosphate + D-Glyceraldehyde  (cyrosol)

3. D-Mannose 6-phosphate 1,6-phosphomutase, EC 5.4.2.8
   D-mannose-6-phosphate ⇌ D-Mannose1-phosphate  (cyrosol)